# Valine, leucine and isoleucine degradation - Lactobacillus delbrueckii subsp. bulgaricus 2038
KEGG pathway ldl00280
Organism: Lactobacillus delbrueckii subsp. bulgaricus 2038 (Prokaryotes > Bacteria > Bacilli > Lactobacillus)
The steps and any description are KEGG's general ones. This genome's genes are matched to them by orthology.
Class: Metabolism > Amino acid metabolism

Reactions
L-Leucine <=> 4-Methyl-2-oxopentanoate. L-Leucine + 2-Oxoglutarate <=> 4-Methyl-2-oxopentanoate + L-Glutamate (R01090, EC 2.6.1.42). Catalysed by branched-chain amino acid aminotransferase: LBU_1116.
Acetyl-CoA <=> Acetoacetyl-CoA. 2 Acetyl-CoA <=> CoA + Acetoacetyl-CoA (R00238, EC 2.3.1.9). Catalysed by acetyl-CoA C-acetyltransferase: LBU_0748.
Acetyl-CoA + Acetoacetyl-CoA => (S)-3-Hydroxy-3-methylglutaryl-CoA. (S)-3-Hydroxy-3-methylglutaryl-CoA + CoA <=> Acetyl-CoA + H2O + Acetoacetyl-CoA (R01978, EC 2.3.3.10). Catalysed by hydroxymethylglutaryl-CoA synthase: LBU_0750.
L-Valine <=> 3-Methyl-2-oxobutanoic acid. L-Valine + 2-Oxoglutarate <=> 3-Methyl-2-oxobutanoic acid + L-Glutamate (R01214, EC 2.6.1.42). Catalysed by branched-chain amino acid aminotransferase: LBU_1116.
L-Isoleucine <=> (S)-3-Methyl-2-oxopentanoic acid. L-Isoleucine + 2-Oxoglutarate <=> (S)-3-Methyl-2-oxopentanoic acid + L-Glutamate (R02199, EC 2.6.1.42). Catalysed by branched-chain amino acid aminotransferase: LBU_1116.
